One subsystem of AGORA2 Sutterella wadsworthensis 2 1 59BFAA, a genome-scale metabolic model of Sutterella wadsworthensis 2 1 59BFAA, version 2.01: 4 reactions and 3 genes.

reaction | equation | compartment | EC | gene rule | PMID
Sepiapterin aminohydrolase | Water + proton + Sepiapterin <=> Ammonium + Xanthopterin-B2 | cytosol | - | HMPREF9465_RS11770 | -
6, 7-Dihydropteridine Reductase | 6,7-dihydrobiopterin + proton + Nicotinamide adenine dinucleotide - reduced => Nicotinamide adenine dinucleotide + 5,6,7,8-tetrahydrobiopterin | cytosol | 1.5.1.34 | HMPREF9465_RS00735 | -
GTP Cyclohydrolase I | GTP + Water => 7,8-dihydroneopterin 3-triphosphate(4-) + Formate + proton | cytosol | 3.5.4.16 | 742823.3.728_2.peg | -
NADPH:6, 7-Dihydropteridine Oxidoreductase Ec:1.5.1.34 | 6,7-dihydrobiopterin + proton + Nicotinamide adenine dinucleotide phosphate - reduced => Nicotinamide adenine dinucleotide phosphate + 5,6,7,8-tetrahydrobiopterin | cytosol | - | HMPREF9465_RS00735 | -

Subsystem: Tetrahydrobiopterin metabolism